Phenylalanine metabolism - Enterobacter sp. JBIWA008
KEGG pathway env00360
Organism: Enterobacter sp. JBIWA008 (Prokaryotes > Bacteria > Enterobacteria > Enterobacter)
Derived from the reference map by orthology, which does not show that the pathway is active here.
Only part of this genome's gene assignments is listed here.
Class: Metabolism > Amino acid metabolism

## Reactions
- Phenylacetic acid => Phenylacetyl-CoA. ATP + Phenylacetic acid + CoA <=> AMP + Diphosphate + Phenylacetyl-CoA (R02539, EC 6.2.1.30). Catalysed by phenylacetate-CoA ligase: paaF (KGP24_11245).
- Phenylacetyl-CoA => 2-(1,2-Epoxy-1,2-dihydrophenyl)acetyl-CoA. Phenylacetyl-CoA + Oxygen + NADPH + H+ <=> 2-(1,2-Epoxy-1,2-dihydrophenyl)acetyl-CoA + H2O + NADP+ (R09838, EC 1.14.13.149). Catalysed by ring-1,2-phenylacetyl-CoA epoxidase subunit PaaA: paaA (KGP24_11195); ring-1,2-phenylacetyl-CoA epoxidase subunit PaaB: paaB (KGP24_11200); ring-1,2-phenylacetyl-CoA epoxidase subunit PaaC: paaC (KGP24_11205); ring-1,2-phenylacetyl-CoA epoxidase subunit PaaD: paaJ (KGP24_11210); ring-1,2-phenylacetyl-CoA epoxidase subunit PaaE: paaK (KGP24_11215).
- 2-(1,2-Epoxy-1,2-dihydrophenyl)acetyl-CoA <=> 2-Oxepin-2(3H)-ylideneacetyl-CoA (R09837, EC 5.3.3.18). Catalysed by 2-(1,2-epoxy-1,2-dihydrophenyl)acetyl-CoA isomerase: paaB (KGP24_11225).
- 3-Oxo-5,6-dehydrosuberyl-CoA => 5-Carboxy-2-pentenoyl-CoA. 3-Oxo-5,6-dehydrosuberyl-CoA + CoA <=> 5-Carboxy-2-pentenoyl-CoA + Acetyl-CoA (R09839, EC 2.3.1.223). Catalysed by 2-(1,2-epoxy-1,2-dihydrophenyl)acetyl-CoA isomerase: paaB.
- Phenylacetyl-CoA => Phenylacetic acid. Phenylacetyl-CoA + H2O <=> Phenylacetic acid + CoA (R09840, EC 3.1.2.-). Catalysed by acyl-CoA thioesterase: paaI (KGP24_11235).
- Phenylpyruvate <=> L-Phenylalanine. L-Phenylalanine + 2-Oxoglutarate <=> Phenylpyruvate + L-Glutamate (R00694, EC 2.6.1.1, 2.6.1.57, 2.6.1.9). Catalysed by aspartate aminotransferase: aspC (KGP24_07935); histidinol-phosphate aminotransferase: hisC (KGP24_14865); aromatic-amino-acid transaminase: tyrB (KGP24_01770).
- L-Phenylalanine => 2-Phenylacetamide. L-Phenylalanine + Oxygen <=> 2-Phenylacetamide + CO2 (R00698, EC 1.11.1.21). Catalysed by catalase-peroxidase: katG (KGP24_22575).
- Phenethylamine <=> Phenylacetaldehyde. Phenethylamine + Oxygen + H2O <=> Phenylacetaldehyde + Ammonia + Hydrogen peroxide (R02613, EC 1.4.3.21). Catalysed by primary-amine oxidase: tynA (KGP24_11185).
